AGORA2 Enterococcus faecium UAA722: Glycerophospholipid metabolism
Organism: Enterococcus faecium UAA722
112 reactions and 20 genes.

1. 14-methyl-hexa-decanoyl-ACP[acyl-carrier-protein] transferase (AIHPDCOATA), EC 2.3.1.180
   14-methyl-hexa-decanoyl-ACP + CoA <-> acyl carrier protein + fa12coa,Anteiso-C17:0 CoA Anteisoheptadecanoyl-CoA  (cytosol)
   Genes: SKE_RS12245

2. 2-methylbutanoyl-CoA[acyl-carrier-protein] transferase (2MBCOATA), EC 2.3.1.180
   2-methylbutanoyl-CoA(4-) + acyl carrier protein <-> 2-methylbutanoyl-ACP,2-methylbutyryl-ACP + CoA  (cytosol)
   Genes: SKE_RS12245

3. 12-methyl-tetra-decanoyl-ACP[acyl-carrier-protein] transferase (AIPDCOATA), EC 2.3.1.180
   12-methyl-tetra-decanoyl-ACP + CoA <-> acyl carrier protein + fa4coa,Anteiso-C15:0 CoA Anteisopentadecanoyl-CoA  (cytosol)
   Genes: SKE_RS12245

4. 2-methylpropionyl-CoA[acyl-carrier-protein] transferase (IBCOATA), EC 2.3.1.180
   acyl carrier protein + isobutyryl-CoA(4-) <-> 2-methylpropionyl-ACP,isobutyryl-ACP + CoA  (cytosol)
   Genes: SKE_RS12245

5. 14-methyl-pentadecanoyl-ACP[acyl-carrier-protein] transferase (IHDCOATA), EC 2.3.1.180
   14-methyl-pentadecanoyl-ACP + CoA <-> acyl carrier protein + fa6coa,Iso-C16:0 CoA Isohexadecanoyl-CoA  (cytosol)
   Genes: SKE_RS12245

6. 15-methyl-hexa-decanoyl-ACP[acyl-carrier-protein] transferase (IHPDCOATA), EC 2.3.1.180
   15-methyl-hexa-decanoyl-ACP + CoA <-> acyl carrier protein + fa11coa, Iso-C17:0 CoA Isoheptadecanoyl-CoA  (cytosol)
   Genes: SKE_RS12245

7. 13-methyl-tetra-decanoyl-ACP[acyl-carrier-protein] transferase (IPDCOATA), EC 2.3.1.180
   13-methyl-tetra-decanoyl-ACP + CoA <-> acyl carrier protein + fa3coa,Iso-C15:0 CoA Isopentadecanoyl-CoA  (cytosol)
   Genes: SKE_RS12245

8. 12-methyl-tridecanoyl-ACP[acyl-carrier-protein] transferase (ITDCOATA), EC 2.3.1.180
   12-methyl-tridecanoyl-ACP + CoA <-> acyl carrier protein + fa1coa,Iso-C14:0 CoA Isotetradecanoyl-CoA  (cytosol)
   Genes: SKE_RS12245

9. 3-methylbutanoyl-CoA[acyl-carrier-protein] transferase (IVCOATA), EC 2.3.1.180
   acyl carrier protein + Isovaleryl-CoA <-> 3-methylbutanoyl-ACP,isovaleryl-ACP + CoA  (cytosol)
   Genes: SKE_RS12245

10. hexadecanoyl-ACP[acyl-carrier-protein] transferase (PMTCOATA), EC 2.3.1.180
   CoA + Palmitoyl-ACP (n-C16:0ACP) <-> acyl carrier protein + Palmitoyl-CoA (n-C16:0CoA)  (cytosol)
   Genes: SKE_RS12245

11. stearyl-ACP[acyl-carrier-protein] transferase (STCOATA), EC 2.3.1.180
   CoA + Octadecanoyl-ACP (n-C18:0ACP) <-> acyl carrier protein + Stearoyl-CoA (n-C18:0CoA)  (cytosol)
   Genes: SKE_RS12245

12. tetradecanoyl-ACP[acyl-carrier-protein] transferase (TDCOATA), EC 2.3.1.180
   CoA + Myristoyl-ACP (n-C14:0ACP) <-> acyl carrier protein + Tetradecanoyl-CoA (n-C14:0CoA)  (cytosol)
   Genes: SKE_RS12245

13. myristoyl-1-acylglycerol-3-phosphate O-acyltransferase (ACOAAGPAT140), EC 2.3.1.51
   1-tetradecanoyl-sn-glycerol 3-phosphate + Tetradecanoyl-CoA (n-C14:0CoA) -> CoA + 1,2-ditetradecanoyl-sn-glycerol 3-phosphate  (cytosol)
   Genes: SKE_RS13795

14. CDP-diacylglycerol synthetase (n-C14:0) (DASYN140), EC 2.7.7.41
   CTP + H+ + 1,2-ditetradecanoyl-sn-glycerol 3-phosphate -> CDP-1,2-ditetradecanoylglycerol + Diphosphate  (cytosol)
   Genes: SKE_RS08075

15. Phosphatidylglycerol synthase (n-C14:0) (PGSA140), EC 2.7.8.5
   CDP-1,2-ditetradecanoylglycerol + Glycerol 3-phosphate -> CMP + H+ + Phosphatidylglycerophosphate (ditetradecanoyl, n-C14:0)  (cytosol)
   Genes: SKE_RS12940 or SKE_RS04905

16. stearoyl-1-acylglycerol-3-phosphate O-acyltransferase (ACOAAGPAT180), EC 2.3.1.51
   1-octadecanoyl-sn-glycerol 3-phosphate + Stearoyl-CoA (n-C18:0CoA) -> CoA + 1,2-dioctadecanoyl-sn-glycerol 3-phosphate  (cytosol)
   Genes: SKE_RS13795

17. CDP-diacylglycerol synthetase (n-C18:0) (DASYN180), EC 2.7.7.41
   CTP + H+ + 1,2-dioctadecanoyl-sn-glycerol 3-phosphate -> CDP-1,2-dioctadecanoylglycerol + Diphosphate  (cytosol)
   Genes: SKE_RS08075

18. Phosphatidylglycerol synthase (n-C18:0) (PGSA180), EC 2.7.8.5
   CDP-1,2-dioctadecanoylglycerol + Glycerol 3-phosphate -> CMP + H+ + Phosphatidylglycerophosphate (dioctadecanoyl, n-C18:0)  (cytosol)
   Genes: SKE_RS04905 or SKE_RS12940

19. phosphatidylglycerol phosphate phosphatase (n-C18:0) (PGPP180), EC 3.1.3.27
   H2O + Phosphatidylglycerophosphate (dioctadecanoyl, n-C18:0) -> Phosphatidylglycerol (dioctadecanoyl, n-C18:0) + phosphate  (cytosol)

20. stearoyl-cardiolipin synthase (CLPNS180), EC 2.7.8.-
   2 Phosphatidylglycerol (dioctadecanoyl, n-C18:0) <-> cardiolipin (tetraoctadecanoyl, n-C18:0) + Glycerol  (cytosol)
   Genes: SKE_RS10830 or SKE_RS06835

21. myristoyl-cardiolipin synthase (CLPNS140), EC 2.7.8.-
   2 Phosphatidylglycerol (ditetradecanoyl, n-C14:0) <-> cardiolipin (tetratetradecanoyl, n-C14:0) + Glycerol  (cytosol)
   Genes: SKE_RS10830 or SKE_RS06835

22. palmitoyl-cardiolipin synthase (CLPNS160), EC 2.7.8.-
   2 Phosphatidylglycerol (dihexadecanoyl, n-C16:0) <-> cardiolipin (tetrahexadecanoyl, n-C16:0) + Glycerol  (cytosol)
   Genes: SKE_RS06835 or SKE_RS10830

23. anteisopentadecanoyl-cardiolipin synthase (CLPNSAI15), EC 2.7.8.-
   2 Phosphatidylglycerol (12-methyl-tetradecanoyl, anteiso-C15) <-> cardiolipin (12-methyl-tetradecanoyl, anteiso-C15) + Glycerol  (cytosol)
   Genes: SKE_RS06835 or SKE_RS10830

24. anteisoheptadecanoyl-cardiolipin synthase (CLPNSAI17), EC 2.7.8.-
   2 Phosphatidylglycerol (14-methyl-hexadecanoyl, anteiso-C17) <-> cardiolipin (14-methyl-hexadecanoyl, anteiso-C17) + Glycerol  (cytosol)
   Genes: SKE_RS06835 or SKE_RS10830

25. isotetradecanoyl-cardiolipin synthase (CLPNSI14), EC 2.7.8.-
   2 Phosphatidylglycerol (12-methyltridecanoyl, iso-C14) <-> cardiolipin (12-methyl-tridecanoyl, iso-C14) + Glycerol  (cytosol)
   Genes: SKE_RS10830 or SKE_RS06835

26. isopentadecanoyl-cardiolipin synthase (CLPNSI15), EC 2.7.8.-
   2 Phosphatidylglycerol (13-methyltetradecanoyl, iso-C15) <-> cardiolipin (13-methyl-tetradecanoyl, iso-C15) + Glycerol  (cytosol)
   Genes: SKE_RS06835 or SKE_RS10830

27. isohexadecanoyl-cardiolipin synthase (CLPNSI16), EC 2.7.8.-
   2 Phosphatidylglycerol (14-methylpentadecanoyl, iso-C16) <-> cardiolipin (14-methyl-pentadecanoyl, iso-C16) + Glycerol  (cytosol)
   Genes: SKE_RS10830 or SKE_RS06835

28. isoheptadecanoyl-cardiolipin synthase (CLPNSI17), EC 2.7.8.-
   2 Phosphatidylglycerol (15-methyl-hexadecanoyl, iso-C17) <-> cardiolipin (15-methyl-hexadecanoyl, iso-C17) + Glycerol  (cytosol)
   Genes: SKE_RS06835 or SKE_RS10830

29. Glycerol dehydrogenase (GLYCDx), EC 1.1.1.6
   Glycerol + NAD+ -> glycerone + H+ + NADH  (cytosol)
   Genes: SKE_RS14560

30. Glycerol Kinase (GLYK), EC 2.7.1.30
   ATP + Glycerol -> ADP + Glycerol 3-phosphate + H+  (cytosol)
   Genes: SKE_RS04885

31. glycerol-3-phosphate acyltransferase (C12:0) (G3PAT120), EC 2.3.1.15
   Dodecanoyl-ACP (n-C12:0ACP) + Glycerol 3-phosphate -> 1-acyl-sn-glycerol 3-phosphate(2-) + acyl carrier protein  (cytosol)
   Genes: SKE_RS10475 and SKE_RS03815

32. 1-tetradecanoyl-sn-glycerol 3-phosphate O-acyltransferase (n-C12:0) (AGPAT120), EC 2.3.1.51
   1-acyl-sn-glycerol 3-phosphate(2-) + Dodecanoyl-ACP (n-C12:0ACP) -> acyl carrier protein + 1,2-didodecanoyl-sn-glycerol 3-phosphate  (cytosol)
   Genes: SKE_RS13795

33. CDP-diacylglycerol synthetase (n-C12:0) (DASYN120), EC 2.7.7.41
   CTP + H+ + 1,2-didodecanoyl-sn-glycerol 3-phosphate -> CDP-1,2-didodecanoylglycerol + Diphosphate  (cytosol)
   Genes: SKE_RS08075

34. Phosphatidylglycerol synthase (n-C12:0) (PGSA120), EC 2.7.8.5
   CDP-1,2-didodecanoylglycerol + Glycerol 3-phosphate -> CMP + H+ + Phosphatidylglycerophosphate (didodecanoyl, n-C12:0)  (cytosol)
   Genes: SKE_RS12940 or SKE_RS04905

35. glycerol-3-phosphate acyltransferase (C14:0) (G3PAT140), EC 2.3.1.15
   Glycerol 3-phosphate + Myristoyl-ACP (n-C14:0ACP) -> 1-tetradecanoyl-sn-glycerol 3-phosphate + acyl carrier protein  (cytosol)
   Genes: SKE_RS03815 and SKE_RS10475

36. 1-tetradecanoyl-sn-glycerol 3-phosphate O-acyltransferase (n-C14:0) (AGPAT140), EC 2.3.1.51
   1-tetradecanoyl-sn-glycerol 3-phosphate + Myristoyl-ACP (n-C14:0ACP) -> acyl carrier protein + 1,2-ditetradecanoyl-sn-glycerol 3-phosphate  (cytosol)
   Genes: SKE_RS13795

37. glycerol-3-phosphate acyltransferase (C14:1) (G3PAT141), EC 2.3.1.15
   Glycerol 3-phosphate + cis-tetradec-7-enoyl-[acyl-carrier protein] (n-C14:1) -> 1-tetradec-7-enoyl-sn-glycerol 3-phosphate + acyl carrier protein  (cytosol)
   Genes: SKE_RS03815 and SKE_RS10475

38. 1-tetradec-7-enoyl-sn-glycerol 3-phosphate O-acyltransferase (n-C14:1) (AGPAT141), EC 2.3.1.51
   1-tetradec-7-enoyl-sn-glycerol 3-phosphate + cis-tetradec-7-enoyl-[acyl-carrier protein] (n-C14:1) -> acyl carrier protein + 1,2-ditetradec-7-enoyl-sn-glycerol 3-phosphate  (cytosol)
   Genes: SKE_RS13795

39. CDP-diacylglycerol synthetase (n-C14:1) (DASYN141), EC 2.7.7.41
   CTP + H+ + 1,2-ditetradec-7-enoyl-sn-glycerol 3-phosphate -> CDP-1,2-ditetradec-7-enoylglycerol + Diphosphate  (cytosol)
   Genes: SKE_RS08075

40. Phosphatidylglycerol synthase (n-C14:1) (PGSA141), EC 2.7.8.5
   CDP-1,2-ditetradec-7-enoylglycerol + Glycerol 3-phosphate -> CMP + H+ + Phosphatidylglycerophosphate (ditetradec-7-enoyl, n-C14:1)  (cytosol)
   Genes: SKE_RS12940 or SKE_RS04905

41. glycerol-3-phosphate acyltransferase (C16:0) (G3PAT160), EC 2.3.1.15
   Glycerol 3-phosphate + Palmitoyl-ACP (n-C16:0ACP) -> 1-hexadecanoyl-sn-glycerol 3-phosphate + acyl carrier protein  (cytosol)
   Genes: SKE_RS10475 and SKE_RS03815

42. palmitoyl-1-acylglycerol-3-phosphate O-acyltransferase (ACOAAGPAT160), EC 2.3.1.51
   1-hexadecanoyl-sn-glycerol 3-phosphate + Palmitoyl-CoA (n-C16:0CoA) -> CoA + 1,2-dihexadecanoyl-sn-glycerol 3-phosphate  (cytosol)
   Genes: SKE_RS13795

43. CDP-diacylglycerol synthetase (n-C16:0) (DASYN160), EC 2.7.7.41
   CTP + H+ + 1,2-dihexadecanoyl-sn-glycerol 3-phosphate -> CDP-1,2-dihexadecanoylglycerol + Diphosphate  (cytosol)
   Genes: SKE_RS08075

44. Phosphatidylglycerol synthase (n-C16:0) (PGSA160), EC 2.7.8.5
   CDP-1,2-dihexadecanoylglycerol + Glycerol 3-phosphate -> CMP + H+ + Phosphatidylglycerophosphate (dihexadecanoyl, n-C16:0)  (cytosol)
   Genes: SKE_RS04905 or SKE_RS12940

45. 1-hexadecanoyl-sn-glycerol 3-phosphate O-acyltransferase (n-C16:0) (AGPAT160), EC 2.3.1.51
   1-hexadecanoyl-sn-glycerol 3-phosphate + Palmitoyl-ACP (n-C16:0ACP) -> acyl carrier protein + 1,2-dihexadecanoyl-sn-glycerol 3-phosphate  (cytosol)
   Genes: SKE_RS13795

46. glycerol-3-phosphate acyltransferase (C16:1) (G3PAT161), EC 2.3.1.15
   Glycerol 3-phosphate + cis-hexadec-9-enoyl-[acyl-carrier protein] (n-C16:1) -> 1-hexadec-9-enoyl-sn-glycerol 3-phosphate + acyl carrier protein  (cytosol)
   Genes: SKE_RS10475 and SKE_RS03815

47. 1-hexadec-7-enoyl-sn-glycerol 3-phosphate O-acyltransferase (n-C16:1) (AGPAT161), EC 2.3.1.51
   1-hexadec-9-enoyl-sn-glycerol 3-phosphate + cis-hexadec-9-enoyl-[acyl-carrier protein] (n-C16:1) -> acyl carrier protein + 1,2-dihexadec-9-enoyl-sn-glycerol 3-phosphate  (cytosol)
   Genes: SKE_RS13795

48. CDP-diacylglycerol synthetase (n-C16:1) (DASYN161), EC 2.7.7.41
   CTP + H+ + 1,2-dihexadec-9-enoyl-sn-glycerol 3-phosphate -> CDP-1,2-dihexadec-9-enoylglycerol + Diphosphate  (cytosol)
   Genes: SKE_RS08075

49. Phosphatidylglycerol synthase (n-C16:1) (PGSA161), EC 2.7.8.5
   CDP-1,2-dihexadec-9-enoylglycerol + Glycerol 3-phosphate -> CMP + H+ + Phosphatidylglycerophosphate (dihexadec-9-enoyl, n-C16:1)  (cytosol)
   Genes: SKE_RS04905 or SKE_RS12940

50. glycerol-3-phosphate acyltransferase (C18:0) (G3PAT180), EC 2.3.1.15
   Glycerol 3-phosphate + Octadecanoyl-ACP (n-C18:0ACP) -> 1-octadecanoyl-sn-glycerol 3-phosphate + acyl carrier protein  (cytosol)
   Genes: SKE_RS10475 and SKE_RS03815

51. 1-octadecanoyl-sn-glycerol 3-phosphate O-acyltransferase (n-C18:0) (AGPAT180), EC 2.3.1.51
   1-octadecanoyl-sn-glycerol 3-phosphate + Octadecanoyl-ACP (n-C18:0ACP) -> acyl carrier protein + 1,2-dioctadecanoyl-sn-glycerol 3-phosphate  (cytosol)
   Genes: SKE_RS13795

52. glycerol-3-phosphate acyltransferase (C18:1) (G3PAT181), EC 2.3.1.15
   Glycerol 3-phosphate + cis-octadec-11-enoyl-[acyl-carrier protein] (n-C18:1) -> 1-octadec-11-enoyl-sn-glycerol 3-phosphate + acyl carrier protein  (cytosol)
   Genes: SKE_RS10475 and SKE_RS03815

53. 1-octadec-7-enoyl-sn-glycerol 3-phosphate O-acyltransferase (n-C18:1) (AGPAT181), EC 2.3.1.51
   1-octadec-11-enoyl-sn-glycerol 3-phosphate + cis-octadec-11-enoyl-[acyl-carrier protein] (n-C18:1) -> acyl carrier protein + 1,2-dioctadec-11-enoyl-sn-glycerol 3-phosphate  (cytosol)
   Genes: SKE_RS13795

54. CDP-diacylglycerol synthetase (n-C18:1) (DASYN181), EC 2.7.7.41
   CTP + H+ + 1,2-dioctadec-11-enoyl-sn-glycerol 3-phosphate -> CDP-1,2-dioctadec-11-enoylglycerol + Diphosphate  (cytosol)
   Genes: SKE_RS08075

55. Phosphatidylglycerol synthase (n-C18:1) (PGSA181), EC 2.7.8.5
   CDP-1,2-dioctadec-11-enoylglycerol + Glycerol 3-phosphate -> CMP + H+ + Phosphatidylglycerophosphate (dioctadec-11-enoyl, n-C18:1)  (cytosol)
   Genes: SKE_RS12940 or SKE_RS04905

56. anteisopentadecanoyl-glycerol-3-phosphate O-acyltransferase (G3PATAI15), EC 2.3.1.15
   fa4coa,Anteiso-C15:0 CoA Anteisopentadecanoyl-CoA + Glycerol 3-phosphate + H+ -> 1-anteisopentadecanoyl-sn-glycerol 3-phosphate (12-methyl-tetradecanoyl, anteiso-C15) + CoA  (cytosol)
   Genes: SKE_RS10475 and SKE_RS03815

57. anteisopentadecanoyl-1-acylglycerol-3-phosphate O-acyltransferase (ACOAAGPATAI15), EC 2.3.1.51
   1-anteisopentadecanoyl-sn-glycerol 3-phosphate (12-methyl-tetradecanoyl, anteiso-C15) + fa4coa,Anteiso-C15:0 CoA Anteisopentadecanoyl-CoA -> CoA + H+ + 1,2-dianteisopentadecanoyl-sn-glycerol 3-phosphate (12-methyl-tetradecanoyl, anteiso-C15)  (cytosol)
   Genes: SKE_RS13795

58. anteisopentadecanoyl-phosphatidate cytidylyltransferase (DASYNAI15), EC 2.7.7.41
   CTP + H+ + 1,2-dianteisopentadecanoyl-sn-glycerol 3-phosphate (12-methyl-tetradecanoyl, anteiso-C15) -> CDP-1,2-dianteisopentadecanoylglycerol (12-methyl-tetradecanoyl, anteiso-C15) + Diphosphate  (cytosol)
   Genes: SKE_RS08075

59. anteisopentadecanoyl-CDPdiacylglycerolsn-glycerol-3-phosphate 3-phosphatidyltransferase (PGSAAI15), EC 2.7.8.5
   CDP-1,2-dianteisopentadecanoylglycerol (12-methyl-tetradecanoyl, anteiso-C15) + Glycerol 3-phosphate -> CMP + H+ + Phosphatidylglycerophosphate (12-methyl-tetradecanoyl, anteiso-C15)  (cytosol)
   Genes: SKE_RS12940 or SKE_RS04905

60. anteisoheptadecanoyl-glycerol-3-phosphate O-acyltransferase (G3PATAI17), EC 2.3.1.15
   fa12coa,Anteiso-C17:0 CoA Anteisoheptadecanoyl-CoA + Glycerol 3-phosphate -> 1-anteisoheptadecanoyl-sn-glycerol 3-phosphate (14-methyl-hexadecanoyl, anteiso-C17) + CoA  (cytosol)
   Genes: SKE_RS03815 and SKE_RS10475

61. anteisoheptadecanoyl-1-acylglycerol-3-phosphate O-acyltransferase (ACOAAGPATAI17), EC 2.3.1.51
   1-anteisoheptadecanoyl-sn-glycerol 3-phosphate (14-methyl-hexadecanoyl, anteiso-C17) + fa12coa,Anteiso-C17:0 CoA Anteisoheptadecanoyl-CoA -> CoA + 1,2-dianteisoheptadecanoyl-sn-glycerol 3-phosphate (14-methyl-hexadecanoyl, anteiso-C17)  (cytosol)
   Genes: SKE_RS13795

62. anteisoheptadecanoyl-phosphatidate cytidylyltransferase (DASYNAI17), EC 2.7.7.41
   CTP + H+ + 1,2-dianteisoheptadecanoyl-sn-glycerol 3-phosphate (14-methyl-hexadecanoyl, anteiso-C17) -> CDP-1,2-dianteisoheptadecanoylglycerol (14-methyl-hexadecanoyl, anteiso-C17) + Diphosphate  (cytosol)
   Genes: SKE_RS08075

63. anteisoheptadecanoyl-CDPdiacylglycerolsn-glycerol-3-phosphate 3-phosphatidyltransferase (PGSAAI17), EC 2.7.8.5
   CDP-1,2-dianteisoheptadecanoylglycerol (14-methyl-hexadecanoyl, anteiso-C17) + Glycerol 3-phosphate -> CMP + H+ + Phosphatidylglycerophosphate (14-methyl-hexadecanoyl, anteiso-C17)  (cytosol)
   Genes: SKE_RS12940 or SKE_RS04905

64. anteisoheptadecanoyl-Phosphatidylglycerophosphate phosphohydrolase (PGPPAI17), EC 3.1.3.27
   H2O + Phosphatidylglycerophosphate (14-methyl-hexadecanoyl, anteiso-C17) -> Phosphatidylglycerol (14-methyl-hexadecanoyl, anteiso-C17) + phosphate  (cytosol)

65. anteisoheptadecanoyl-CDPdiacylglycerol-serine O-phosphatidyltransferase (PSSAAI17), EC 2.7.8.8
   CDP-1,2-dianteisoheptadecanoylglycerol (14-methyl-hexadecanoyl, anteiso-C17) + L-serine -> CMP + H+ + Phosphatidylserine (14-methyl-hexadecanoyl, anteiso-C17)  (cytosol)

66. anteisoheptadecanoyl-phosphatidylserine decarboxylase (PSDAI17), EC 4.1.1.65
   H+ + Phosphatidylserine (14-methyl-hexadecanoyl, anteiso-C17) -> CO2 + Phosphatidylethanolamine (14-methyl-hexadecanoyl, anteiso-C17)  (cytosol)

67. anteisoheptadecanoyl-phosphatidic acid phosphatase (PAAI17P), EC 3.1.3.4
   H2O + 1,2-dianteisoheptadecanoyl-sn-glycerol 3-phosphate (14-methyl-hexadecanoyl, anteiso-C17) -> 1,2-Dianteisoheptadecanoyl-sn-glycerol + phosphate  (cytosol)

68. anteisoheptadecanoyl-UDP-glucosyltransferase (monoglucosyl) (AIHDUDPMG)
   1,2-Dianteisoheptadecanoyl-sn-glycerol + UDPglucose <-> H+ + Monoglucosyl-1,2 dianteisoheptadecanoylglycerol + UDP  (cytosol)

69. anteisoheptadecanoyl-UDP-glucosyltransferase (diglucosyl) (AIHDUPDG)
   Monoglucosyl-1,2 dianteisoheptadecanoylglycerol + UDPglucose <-> Diglucosyl-1,2 dianteisoheptadecanoylglycerol + H+ + UDP  (cytosol)

70. anteisoheptadecanoyl-Diacylglycerol kinase (IAHDGK), EC 2.7.1.107
   1,2-Dianteisoheptadecanoyl-sn-glycerol + ATP -> ADP + H+ + 1,2-dianteisoheptadecanoyl-sn-glycerol 3-phosphate (14-methyl-hexadecanoyl, anteiso-C17)  (cytosol)
   Genes: SKE_RS07055

71. isotetradecanoyl-glycerol-3-phosphate O-acyltransferase (G3PATI14), EC 2.3.1.15
   Glycerol 3-phosphate + H+ + fa1coa,Iso-C14:0 CoA Isotetradecanoyl-CoA -> 1-isotetradecanoyl-sn-glycerol 3-phosphate (12-methyl-tridecanoyl, iso-C14) + CoA  (cytosol)
   Genes: SKE_RS10475 and SKE_RS03815

72. isotetradecanoyl-1-acylglycerol-3-phosphate O-acyltransferase (ACOAAGPATI14), EC 2.3.1.51
   1-isotetradecanoyl-sn-glycerol 3-phosphate (12-methyl-tridecanoyl, iso-C14) + fa1coa,Iso-C14:0 CoA Isotetradecanoyl-CoA -> CoA + H+ + 1,2-diisotetradecanoyl-sn-glycerol 3-phosphate (12-methyl-tridecanoyl, iso-C14)  (cytosol)
   Genes: SKE_RS13795

73. isotetradecanoyl-phosphatidate cytidylyltransferase (DASYNI14), EC 2.7.7.41
   CTP + H+ + 1,2-diisotetradecanoyl-sn-glycerol 3-phosphate (12-methyl-tridecanoyl, iso-C14) -> CDP-1,2-diisotetradecanoylglycerol (12-methyl-tridecanoyl, iso-C14) + Diphosphate  (cytosol)
   Genes: SKE_RS08075

74. isotetradecanoyl-CDPdiacylglycerolsn-glycerol-3-phosphate 3-phosphatidyltransferase (PGSAI14), EC 2.7.8.5
   CDP-1,2-diisotetradecanoylglycerol (12-methyl-tridecanoyl, iso-C14) + Glycerol 3-phosphate -> CMP + H+ + Phosphatidylglycerophosphate (12-methyltridecanoyl, iso-C14)  (cytosol)
   Genes: SKE_RS12940 or SKE_RS04905

75. isopentadecanoyl-glycerol-3-phosphate O-acyltransferase (G3PATI15), EC 2.3.1.15
   Glycerol 3-phosphate + H+ + fa3coa,Iso-C15:0 CoA Isopentadecanoyl-CoA -> 1-isopentadecanoyl-sn-glycerol 3-phosphate (13-methyl-tetradecanoyl, iso-C15) + CoA  (cytosol)
   Genes: SKE_RS03815 and SKE_RS10475

76. isopentadecanoyl-1-acylglycerol-3-phosphate O-acyltransferase (ACOAAGPATI15), EC 2.3.1.51
   1-isopentadecanoyl-sn-glycerol 3-phosphate (13-methyl-tetradecanoyl, iso-C15) + fa3coa,Iso-C15:0 CoA Isopentadecanoyl-CoA -> CoA + H+ + 1,2-diisopentadecanoyl-sn-glycerol 3-phosphate (13-methyl-tetradecanoyl, iso-C15)  (cytosol)
   Genes: SKE_RS13795

77. isopentadecanoyl-phosphatidate cytidylyltransferase (DASYNI15), EC 2.7.7.41
   CTP + H+ + 1,2-diisopentadecanoyl-sn-glycerol 3-phosphate (13-methyl-tetradecanoyl, iso-C15) -> CDP-1,2-diisopentadecanoylglycerol (13-methyl-tetradecanoyl, iso-C15) + Diphosphate  (cytosol)
   Genes: SKE_RS08075

78. isopentadecanoyl-CDPdiacylglycerolsn-glycerol-3-phosphate 3-phosphatidyltransferase (PGSAI15), EC 2.7.8.5
   CDP-1,2-diisopentadecanoylglycerol (13-methyl-tetradecanoyl, iso-C15) + Glycerol 3-phosphate -> CMP + H+ + Phosphatidylglycerophosphate (13-methyltetradecanoyl, iso-C15)  (cytosol)
   Genes: SKE_RS12940 or SKE_RS04905

79. isohexadecanoyl-glycerol-3-phosphate O-acyltransferase (G3PATI16), EC 2.3.1.15
   Glycerol 3-phosphate + H+ + fa6coa,Iso-C16:0 CoA Isohexadecanoyl-CoA -> 1-isohexadecanoyl-sn-glycerol 3-phosphate (14-methyl-pentadecanoyl, iso-C16) + CoA  (cytosol)
   Genes: SKE_RS10475 and SKE_RS03815

80. isohexadecanoyl-1-acylglycerol-3-phosphate O-acyltransferase (ACOAAGPATI16), EC 2.3.1.51
   1-isohexadecanoyl-sn-glycerol 3-phosphate (14-methyl-pentadecanoyl, iso-C16) + fa6coa,Iso-C16:0 CoA Isohexadecanoyl-CoA -> CoA + H+ + 1,2-diisohexadecanoyl-sn-glycerol 3-phosphate (14-methyl-pentadecanoyl, iso-C16)  (cytosol)
   Genes: SKE_RS13795

81. isohexadecanoyl-phosphatidate cytidylyltransferase (DASYNI16), EC 2.7.7.41
   CTP + H+ + 1,2-diisohexadecanoyl-sn-glycerol 3-phosphate (14-methyl-pentadecanoyl, iso-C16) -> CDP-1,2-diisohexadecanoylglycerol (14-methyl-pentadecanoyl, iso-C16) + Diphosphate  (cytosol)
   Genes: SKE_RS08075

82. isohexadecanoyl-CDPdiacylglycerolsn-glycerol-3-phosphate 3-phosphatidyltransferase (PGSAI16), EC 2.7.8.5
   CDP-1,2-diisohexadecanoylglycerol (14-methyl-pentadecanoyl, iso-C16) + Glycerol 3-phosphate -> CMP + H+ + Phosphatidylglycerophosphate (14-methylpentadecanoyl, iso-C16)  (cytosol)
   Genes: SKE_RS12940 or SKE_RS04905

83. isoheptadecanoyl-glycerol-3-phosphate O-acyltransferase (G3PATI17), EC 2.3.1.15
   Glycerol 3-phosphate + fa11coa, Iso-C17:0 CoA Isoheptadecanoyl-CoA -> 1-isoheptadecanoyl-sn-glycerol 3-phosphate (15-methyl-hexadecanoyl, iso-C17) + CoA  (cytosol)
   Genes: SKE_RS10475 and SKE_RS03815

84. isoheptadecanoyl-1-acylglycerol-3-phosphate O-acyltransferase (ACOAAGPATI17), EC 2.3.1.51
   1-isoheptadecanoyl-sn-glycerol 3-phosphate (15-methyl-hexadecanoyl, iso-C17) + fa11coa, Iso-C17:0 CoA Isoheptadecanoyl-CoA -> CoA + 1,2-diisoheptadecanoyl-sn-glycerol 3-phosphate (15-methyl-hexadecanoyl, iso-C17)  (cytosol)
   Genes: SKE_RS13795

85. isoheptadecanoyl-phosphatidate cytidylyltransferase (DASYNI17), EC 2.7.7.41
   CTP + H+ + 1,2-diisoheptadecanoyl-sn-glycerol 3-phosphate (15-methyl-hexadecanoyl, iso-C17) -> CDP-1,2-diisoheptadecanoylglycerol (15-methyl-hexadecanoyl, iso-C17) + Diphosphate  (cytosol)
   Genes: SKE_RS08075

86. isoheptadecanoyl-CDPdiacylglycerolsn-glycerol-3-phosphate 3-phosphatidyltransferase (PGSAI17), EC 2.7.8.5
   CDP-1,2-diisoheptadecanoylglycerol (15-methyl-hexadecanoyl, iso-C17) + Glycerol 3-phosphate -> CMP + H+ + Phosphatidylglycerophosphate (15-methyl-hexadecanoyl, iso-C17)  (cytosol)
   Genes: SKE_RS12940 or SKE_RS04905

87. isoheptadecanoyl-Phosphatidylglycerophosphate phosphohydrolase (PGPPI17), EC 3.1.3.27
   H2O + Phosphatidylglycerophosphate (15-methyl-hexadecanoyl, iso-C17) -> Phosphatidylglycerol (15-methyl-hexadecanoyl, iso-C17) + phosphate  (cytosol)

88. isoheptadecanoyl-CDPdiacylglycerol-serine O-phosphatidyltransferase (PSSAI17), EC 2.7.8.8
   CDP-1,2-diisoheptadecanoylglycerol (15-methyl-hexadecanoyl, iso-C17) + L-serine -> CMP + H+ + Phosphatidylserine (15-methyl-hexadecanoyl, iso-C17)  (cytosol)

89. isoheptadecanoyl-phosphatidylserine decarboxylase (PSDI17), EC 4.1.1.65
   H+ + Phosphatidylserine (15-methyl-hexadecanoyl, iso-C17) -> CO2 + Phosphatidylethanolamine (15-methyl-hexadecanoyl, iso-C17)  (cytosol)

90. isoheptadecanoyl-phosphatidic acid phosphatase (PAI17P), EC 3.1.3.4
   H2O + 1,2-diisoheptadecanoyl-sn-glycerol 3-phosphate (15-methyl-hexadecanoyl, iso-C17) -> 1,2-Diisoheptadecanoyl-sn-glycerol + phosphate  (cytosol)

91. isoheptadecanoyl-Diacylglycerol kinase (IHDGK), EC 2.7.1.107
   1,2-Diisoheptadecanoyl-sn-glycerol + ATP -> ADP + H+ + 1,2-diisoheptadecanoyl-sn-glycerol 3-phosphate (15-methyl-hexadecanoyl, iso-C17)  (cytosol)
   Genes: SKE_RS07055

92. glycerol-3-phosphate cytidylyltransferase (G3PCT), EC 2.7.7.39
   CTP + Glycerol 3-phosphate + H+ -> CDPglycerol + Diphosphate  (cytosol)
   Genes: SKE_RS12040

93. Glycerol-3-Phosphate Dehydrogenase (NAD) (G3PD1), EC 1.1.1.94
   Glycerol 3-phosphate + NAD+ <-> Dihydroxyacetone phosphate + H+ + NADH  (cytosol)
   Genes: SKE_RS06910 or SKE_RS14710

94. glycerol-3-phosphate dehydrogenase (NADP) (G3PD2), EC 1.1.1.94
   Glycerol 3-phosphate + NADP+ -> Dihydroxyacetone phosphate + H+ + NADPH  (cytosol)
   Genes: SKE_RS14710 or SKE_RS06910

95. glycerol 3 phosphate oxidase (G3PO), EC 1.1.3.21
   Glycerol 3-phosphate + O2 -> Dihydroxyacetone phosphate + Hydrogen peroxide  (cytosol)
   Genes: SKE_RS04890

96. Phosphatidylserine syntase (n-C18:0) (PSSA180), EC 2.7.8.8
   CDP-1,2-dioctadecanoylglycerol + L-serine -> CMP + H+ + phosphatidylserine (dioctadecanoyl, n-C18:0)  (cytosol)

97. Phosphatidylserine decarboxylase (n-C18:0) (PSD180), EC 4.1.1.65
   H+ + phosphatidylserine (dioctadecanoyl, n-C18:0) -> CO2 + phosphatidylethanolamine (dioctadecanoyl, n-C18:0)  (cytosol)

98. apolipoprotein N acyl transferase (APAT), EC 2.3.1.-
   Acetyl-CoA + H2O + 2,3,4,5-Tetrahydrodipicolinate <-> N Acetyl L 2 amino 6 oxopimelate + CoA  (cytosol)
   Genes: 1157460.3.2182.peg or 1157460.3.449.peg

99. diacylglycerol kinase (n-C12:0) (DAGK120), EC 2.7.1.107
   1,2-Diacyl-sn-glycerol (didodecanoyl, n-C12:0) + ATP -> ADP + H+ + 1,2-didodecanoyl-sn-glycerol 3-phosphate  (cytosol)
   Genes: SKE_RS07055

100. diacylglycerol kinase (n-C14:0) (DAGK140), EC 2.7.1.107
   1,2-Diacyl-sn-glycerol (ditetradecanoyl, n-C14:0) + ATP -> ADP + H+ + 1,2-ditetradecanoyl-sn-glycerol 3-phosphate  (cytosol)
   Genes: SKE_RS07055

101. diacylglycerol kinase (n-C14:1) (DAGK141), EC 2.7.1.107
   1,2-Diacyl-sn-glycerol (ditetradec-7-enoyl, n-C14:1) + ATP -> ADP + H+ + 1,2-ditetradec-7-enoyl-sn-glycerol 3-phosphate  (cytosol)
   Genes: SKE_RS07055

102. diacylglycerol kinase (n-C16:0) (DAGK160), EC 2.7.1.107
   1,2-Diacyl-sn-glycerol (dihexadecanoyl, n-C16:0) + ATP -> ADP + H+ + 1,2-dihexadecanoyl-sn-glycerol 3-phosphate  (cytosol)
   Genes: SKE_RS07055

103. diacylglycerol kinase (n-C16:1) (DAGK161), EC 2.7.1.107
   1,2-Diacyl-sn-glycerol (dihexadec-9-enoyl, n-C16:1) + ATP -> ADP + H+ + 1,2-dihexadec-9-enoyl-sn-glycerol 3-phosphate  (cytosol)
   Genes: SKE_RS07055

104. diacylglycerol kinase (n-C18:0) (DAGK180), EC 2.7.1.107
   1,2-Diacyl-sn-glycerol (dioctadecanoyl, n-C18:0) + ATP -> ADP + H+ + 1,2-dioctadecanoyl-sn-glycerol 3-phosphate  (cytosol)
   Genes: SKE_RS07055

105. diacylglycerol kinase (n-C18:1) (DAGK181), EC 2.7.1.107
   1,2-Diacyl-sn-glycerol (dioctadec-11-enoyl, n-C18:1) + ATP -> ADP + H+ + 1,2-dioctadec-11-enoyl-sn-glycerol 3-phosphate  (cytosol)
   Genes: SKE_RS07055

106. Glycerophosphodiester Phosphodiesterase (Glycerophosphocholine) (GPDDA1), EC 3.1.4.2, 3.1.4.46
   sn-Glycero-3-phosphocholine + H2O -> Choline + Glycerol 3-phosphate + H+  (cytosol)
   Genes: SKE_RS11350 or SKE_RS07835

107. Glycerophosphodiester phosphodiesterase (Glycerophosphoethanolamine) (GPDDA2), EC 3.1.4.46
   sn-Glycero-3-phosphoethanolamine + H2O -> Ethanolamine + Glycerol 3-phosphate + H+  (cytosol)
   Genes: SKE_RS07835 or SKE_RS11350

108. Glycerophosphodiester phosphodiesterase (Glycerophosphoglycerol) (GPDDA4), EC 3.1.4.46
   Glycerophosphoglycerol + H2O -> Glycerol 3-phosphate + Glycerol + H+  (cytosol)
   Genes: SKE_RS11350 or SKE_RS07835

109. anteisopentadecanoyl-Diacylglycerol kinase (IAPDGK), EC 2.7.1.107
   1,2-Dianteisopentadecanoyl-sn-glycerol + ATP -> ADP + H+ + 1,2-dianteisopentadecanoyl-sn-glycerol 3-phosphate (12-methyl-tetradecanoyl, anteiso-C15)  (cytosol)
   Genes: SKE_RS07055

110. isohexadecanoyl-Diacylglycerol kinase (IHXDGK), EC 2.7.1.107
   1,2-Diisohexadecanoyl-sn-glycerol + ATP -> ADP + H+ + 1,2-diisohexadecanoyl-sn-glycerol 3-phosphate (14-methyl-pentadecanoyl, iso-C16)  (cytosol)
   Genes: SKE_RS07055

111. isopentadecanoyl-Diacylglycerol kinase (IPDGK), EC 2.7.1.107
   1,2-Diisopentadecanoyl-sn-glycerol + ATP -> ADP + H+ + 1,2-diisopentadecanoyl-sn-glycerol 3-phosphate (13-methyl-tetradecanoyl, iso-C15)  (cytosol)
   Genes: SKE_RS07055

112. isotetradecanoyl-Diacylglycerol kinase (ITDGK), EC 2.7.1.107
   1,2-Diisotetradecanoyl-sn-glycerol + ATP -> ADP + H+ + 1,2-diisotetradecanoyl-sn-glycerol 3-phosphate (12-methyl-tridecanoyl, iso-C14)  (cytosol)
   Genes: SKE_RS07055

Genes: SKE_RS12245, SKE_RS13795, 1157460.3.2182.peg, 1157460.3.449.peg, SKE_RS10830, SKE_RS06835, SKE_RS07055, SKE_RS08075, SKE_RS10475, SKE_RS03815, SKE_RS12040, SKE_RS06910, SKE_RS14710, SKE_RS04890, SKE_RS14560, SKE_RS04885, SKE_RS11350, SKE_RS07835, SKE_RS12940, SKE_RS04905